One subsystem of CA1 (SystemsBioinformatics/pub-data), a genome-scale metabolic model of Lactiplantibacillus plantarum WCFS1: 14 reactions and 17 genes.
The model file names no subsystems; reactions are grouped by the subsystem or pathway that their identifiers have in BiGG, VMH, KEGG or MetaCyc, so a group may be only a fragment of its pathway.

1. Acetyl-CoA C-acetyltransferase, EC 2.3.1.9
   2 Acetyl-CoA <-> CoA + Acetoacetyl-CoA  (cytosol)
   Note: BioCyc: META:ACETYL-COA-ACETYLTRANSFER-RXN
BioPath Reaction: RXN00225;RXN01163
MetaNetX (MNX) Equation: MNXR341
KEGG Reaction: R00238
RHEA: 21036;21037;21038;21039
UniPathway Reaction: UCR00238;UER00101

2. Acetyl-CoA carboxylase, EC 6.4.1.2
   ATP + Bicarbonate + Acetyl-CoA -> ADP + Phosphate + H+ + Malonyl-CoA  (cytosol)
   Genes: lp_0589 or lp_0591 or lp_1676 or (lp_0592 and lp_1679) or (lp_1676 and lp_1678) or (lp_0591 and lp_0592 and lp_1678) or (lp_0592 and lp_1676 and lp_1679) or (lp_1678 and lp_1679 and lp_1680) or (lp_0362 and lp_1678 and lp_1679 and lp_1680) or (lp_1676 and lp_1678 and lp_1679 and lp_1680)
   Note: BioCyc: META:ACETYL-COA-CARBOXYLTRANSFER-RXN
MetaNetX (MNX) Equation: MNXR358
KEGG Reaction: R00742
RHEA: 11308;11309;11310;11311
UniPathway Reaction: UCR00742;UER00711

3. Malonyl-CoA-ACP transacylase, EC 2.3.1.86
   Acyl carrier protein + Malonyl-CoA <-> CoA + Malonyl-[acyl-carrier protein]  (cytosol)
   Genes: lp_1672 or lp_1673 or (lp_1629 and lp_1673)
   Note: BioCyc: META:MALONYL-COA-ACP-TRANSACYL-RXN
MetaNetX (MNX) Equation: MNXR35619
KEGG Reaction: R01626

4. Fatty acid biosynthesis (n-C12:0)
   14 H+ + 10 NADPH + Acetoacetyl-ACP + 4 Malonyl-[acyl-carrier protein] -> 5 H2O + 10 NADP+ + 4 CO2 + 4 Acyl carrier protein + Dodecanoyl-ACP (n-C12:0ACP)  (cytosol)
   Genes: lp_1681 and lp_2764
   Note: MetaNetX (MNX) Equation: MNXR55121

5. Acetyl-CoA ACP transacylase, EC 2.3.1.86
   Acyl carrier protein + Acetyl-CoA <-> CoA + Acetyl-ACP  (cytosol)
   Genes: lp_0588 or lp_1629 or lp_1671 or lp_1675 or (lp_0588 and lp_1672)
   Note: BioCyc: META:ACP-S-ACETYLTRANSFER-RXN
MetaNetX (MNX) Equation: MNXR35617
KEGG Reaction: R01624

6. Beta-ketoacyl-ACP synthase, EC 2.3.1.86
   H+ + Malonyl-[acyl-carrier protein] + Acetyl-ACP -> CO2 + Acyl carrier protein + Acetoacetyl-ACP  (cytosol)
   Genes: lp_0588 or lp_1671 or lp_1675
   Note: BioCyc: META:3-OXOACYL-ACP-SYNTH-BASE-RXN
MetaNetX (MNX) Equation: MNXR83172
KEGG Reaction: R04355

7. Fatty acid biosynthesis (n-C14:0)
   17 H+ + 12 NADPH + Acetoacetyl-ACP + 5 Malonyl-[acyl-carrier protein] -> 6 H2O + 12 NADP+ + 5 CO2 + 5 Acyl carrier protein + Myristoyl-ACP (n-C14:0ACP)  (cytosol)
   Genes: lp_1681 and lp_2764
   Note: MetaNetX (MNX) Equation: MNXR47350

8. Fatty acid biosynthesis (n-C14:1)
   16 H+ + 11 NADPH + Acetoacetyl-ACP + 5 Malonyl-[acyl-carrier protein] -> 6 H2O + 11 NADP+ + 5 CO2 + 5 Acyl carrier protein + Cis-tetradec-7-enoyl-[acyl-carrier protein] (n-C14:1)  (cytosol)
   Genes: lp_1681 and lp_2764
   Note: MetaNetX (MNX) Equation: MNXR47351

9. Fatty acid biosynthesis (n-C16:0)
   20 H+ + 14 NADPH + Acetoacetyl-ACP + 6 Malonyl-[acyl-carrier protein] -> 7 H2O + 14 NADP+ + 6 CO2 + 6 Acyl carrier protein + Palmitoyl-ACP (n-C16:0ACP)  (cytosol)
   Genes: lp_1681 and lp_2764
   Note: MetaNetX (MNX) Equation: MNXR47352

10. Fatty acid biosynthesis (n-C16:1)
   19 H+ + 13 NADPH + Acetoacetyl-ACP + 6 Malonyl-[acyl-carrier protein] -> 7 H2O + 13 NADP+ + 6 CO2 + 6 Acyl carrier protein + Cis-hexadec-9-enoyl-[acyl-carrier protein] (n-C16:1)  (cytosol)
   Genes: lp_1681 and lp_2764
   Note: MetaNetX (MNX) Equation: MNXR81847

11. Fatty acid biosynthesis (n-C18:1)
   22 H+ + 15 NADPH + Acetoacetyl-ACP + 7 Malonyl-[acyl-carrier protein] -> 8 H2O + 15 NADP+ + 7 CO2 + 7 Acyl carrier protein + Cis-octadec-11-enoyl-[acyl-carrier protein] (n-C18:1)  (cytosol)
   Genes: lp_1681 and lp_2764
   Note: MetaNetX (MNX) Equation: MNXR81849

12. 3-hydroxy-myristoyl-ACP synthesis
   2 H+ + NADPH + Malonyl-[acyl-carrier protein] + Dodecanoyl-ACP (n-C12:0ACP) -> NADP+ + CO2 + Acyl carrier protein + (R)-3-Hydroxytetradecanoyl-[acyl-carrier protein]  (cytosol)
   Genes: lp_1675 or lp_2764 or (lp_1675 and lp_3033)
   Note: MetaNetX (MNX) Equation: MNXR69295

13. Beta-ketoacyl-ACP synthase (2), EC 2.3.1.180
   H+ + Malonyl-[acyl-carrier protein] + Acetyl-CoA -> CoA + CO2 + Acetoacetyl-ACP  (cytosol)
   Genes: lp_0588 or lp_1671 or lp_1675
   Note: BioCyc: META:2.3.1.180-RXN
MetaNetX (MNX) Equation: MNXR3153
KEGG Reaction: R10707

14. Malonyl-ACP decarboxylase, EC 4.1.1.87
   H+ + Malonyl-[acyl-carrier protein] -> CO2 + Acetyl-ACP  (cytosol)
   Genes: lp_0588 or lp_1671 or lp_1675
   Note: BioCyc: META:MALONYL-ACPDECARBOX-RXN
MetaNetX (MNX) Equation: MNXR3381
KEGG Reaction: R09482

Genes: lp_0589, lp_0591, lp_1676, lp_0592, lp_1679, lp_1678, lp_1680, lp_0362, lp_0588, lp_1629, lp_1671, lp_1675, lp_1672, lp_1681, lp_2764, lp_3033, lp_1673

Subsystem: Membrane Lipid Metabolism